One subsystem of 1496.2746.PATRIC.KEGGprot.bhi (csbl/cdifficile_diet_interactions), a genome-scale metabolic model of an organism or community that the file does not name: 14 reactions and 20 genes.
The model file names no subsystems; reactions are grouped by the subsystem or pathway that their identifiers have in BiGG, VMH, KEGG or MetaCyc, so a group may be only a fragment of its pathway.
Gene identifiers with a prefix, such as cdc:CD196_1588, appear to be sequence matches in KEGG and can belong to other species.

- Glycerophosphoethanolamine + H2O -> Glycerol-3-phosphate + Aminoethanol + H+ in the cytosol. Glycerophosphodiester phosphodiesterase (Glycerophosphoethanolamine) (EC 3.1.4.2, 3.1.4.46), encoded by cdc:CD196_1588 or bcf:bcf_13095 or mana:MAMMFC1_04217 or cdc:CD196_1271.
- CDP-diacylglycerol + Glycerol-3-phosphate <-> Phosphatidylglycerophosphate + CMP + H+ in the cytosol. CDPdiacylglycerol:sn-glycerol-3-phosphate 3-phosphatidyltransferase (EC 2.7.8.5), encoded by cdf:CD630_13270.
- H2O + Phosphatidylglycerophosphate <-> Phosphate + Phosphatidylglycerol in the cytosol. Phosphatidylglycerophosphate phosphohydrolase (EC 3.1.3.27), encoded by pib:BBD41_25135.
- 2 Phosphatidylglycerol <-> Glycerol + Cardiolipin in the cytosol. cardiolipin synthase (EC 2.7.8.-), encoded by caba:SBC2_45820 or anr:Ana3638_18280 or cdc:CD196_0205 or xph:XppCFBP6546_13635 or cdf:CD630_34040.
- CDP-diacylglycerol + Phosphatidylglycerol <-> Cardiolipin + CMP + H+ in the cytosol. Cdp-Diacylglycerol:Phosphatidylglycerol 3-Phosphatidyltransferase (EC 2.7.8.-), encoded by cdc:CD196_0441.
- NAD + Glycerol-3-phosphate <-> NADH + H+ + Glycerone-phosphate in the cytosol. 1.1.1.8-RXN (EC 1.1.1.94), encoded by cdc:CD196_2471.
- NADP + Glycerol-3-phosphate <-> NADPH + H+ + Glycerone-phosphate in the cytosol. Glycerol-3-Phosphate Dehydrogenase (Nad(P)+)-(Nadp) (EC 1.1.1.94), encoded by cdc:CD196_2471.
- CTP + Glycerol-3-phosphate <-> CDPglycerol + PPi in the cytosol. CTP:sn-glycerol-3-phosphate cytidylyltransferase (EC 2.7.7.39), no gene assigned.
- Phosphatidylethanolamine + H2O <-> 1,2-diacyl-sn-glycerol 3-phosphate + H+ + Aminoethanol in the cytosol. Phosphatidylethanolamine phosphatidohydrolase (EC 3.1.4.4), encoded by dex:HWD60_04795.
- Aminoethanol -> NH3 + Acetaldehyde in the cytosol. Ethanolamine Ammonia-Lyase (Acetaldehyde-Forming) (EC 4.3.1.7), encoded by cdc:CD196_1789 or cdc:CD196_1787 or cdc:CD196_1788.
- Lecithin + H2O <-> H+ + Choline + 1,2-diacyl-sn-glycerol 3-phosphate in the cytosol. Phosphatidylcholine phosphatidohydrolase (EC 3.1.4.4), encoded by dex:HWD60_04795.
- CTP + 1,2-diacyl-sn-glycerol 3-phosphate <-> PPi + CDP-diacylglycerol in the cytosol. CTP:phosphatidate cytidyltransferase (EC 2.7.7.41), encoded by cdf:CD630_21350.
- Glycerophosphocholine + H2O -> Choline + H+ + Glycerol-3-phosphate in the cytosol. Sn-Glycero-3-Phosphocholine Glycerophosphohydrolase (EC 3.1.4.2, 3.1.4.46), encoded by cdc:CD196_1588 or bcf:bcf_13095 or mana:MAMMFC1_04217 or cdc:CD196_1271.
- ps_BS + H+ <-> CO2 + Phosphatidylethanolamine in the cytosol. Phsophatidyl-L-serine carboxy-lyase (EC 4.1.1.65), encoded by lbl:LBL_1850 or lbj:LBJ_1632.

Genes: caba:SBC2_45820, anr:Ana3638_18280, cdc:CD196_0205, xph:XppCFBP6546_13635, cdf:CD630_34040, cdc:CD196_1588, bcf:bcf_13095, mana:MAMMFC1_04217, cdc:CD196_1271, cdf:CD630_13270, dex:HWD60_04795, lbl:LBL_1850, lbj:LBJ_1632, pib:BBD41_25135, cdc:CD196_1789, cdc:CD196_1787, cdc:CD196_1788, cdc:CD196_2471, cdc:CD196_0441, cdf:CD630_21350

Subsystem: Glycerophospholipid metabolism